AGORA2 Streptococcus pneumoniae P1031: Phenylalanine metabolism
Organism: Streptococcus pneumoniae P1031
11 reactions and 12 genes.

- D-Erythrose 4-phosphate + Water + Phosphoenolpyruvate → 2-Dehydro-3-deoxy-D-arabino-heptonate 7-phosphate + hydrogenphosphate in the cytosol. 3-deoxy-D-arabino-heptulosonate 7-phosphate synthetase (EC 4.1.2.15), encoded by unknown gene and (SPP_RS08460 or SPP_RS08465) and unknown gene.
- 2-Dehydro-3-deoxy-D-arabino-heptonate 7-phosphate → 3-Dehydroquinate + hydrogenphosphate in the cytosol. 3-dehydroquinate synthase (EC 4.2.3.4), encoded by SPP_RS06875.
- 3-Dehydroquinate → 3-Dehydroshikimate + Water in the cytosol. 3-dehydroquinate dehydratase, irreversible (EC 4.2.1.10), encoded by SPP_RS06885.
- 3-Dehydroshikimate + proton + Nicotinamide adenine dinucleotide phosphate - reduced ⇌ Nicotinamide adenine dinucleotide phosphate + Shikimate in the cytosol. shikimate dehydrogenase (EC 1.1.1.25), encoded by SPP_RS06880.
- ATP + Shikimate → ADP + proton + Shikimate 5-phosphate in the cytosol. shikimate kinase (EC 2.7.1.71), encoded by 488223.4.1441_1.peg.
- Phosphoenolpyruvate + Shikimate 5-phosphate ⇌ 5-O-(1-Carboxyvinyl)-3-phosphoshikimate + hydrogenphosphate in the cytosol. 3-phosphoshikimate 1-carboxyvinyltransferase (EC 2.5.1.19), encoded by 488223.4.1442_6.peg.
- 5-O-(1-Carboxyvinyl)-3-phosphoshikimate → chorismate + hydrogenphosphate in the cytosol. chorismate synthase (EC 4.2.3.5), encoded by 488223.4.1445_9.peg.
- chorismate → Prephenate in the cytosol. chorismate mutase (EC 5.4.99.5), encoded by 488223.4.1379_10.peg.
- L-Arogenate + Oxaloacetate ⇌ L-aspartate + Prephenate in the cytosol. L-arogenate:2-oxoglutarate aminotransferase (EC 2.6.1.57), encoded by 488223.4.1620_21.peg or 488223.4.97_18.peg.
- proton + Prephenate → Carbon dioxide + Water + keto-phenylpyruvate in the cytosol. prephenate dehydratase (EC 4.2.1.51), encoded by 488223.4.1440_13.peg.
- 2-Oxoglutarate + L-phenylalanine ⇌ L-glutamate + keto-phenylpyruvate in the cytosol. Phenylalanine Transaminase (EC 2.6.1.1, 2.6.1.42, 2.6.1.5, 2.6.1.57, 2.6.1.58, 2.6.1.9), encoded by 488223.4.1620_21.peg or 488223.4.97_18.peg.

Genes: 488223.4.1379_10.peg, 488223.4.1445_9.peg, SPP_RS08460, SPP_RS08465, SPP_RS06875, SPP_RS06885, 488223.4.1620_21.peg, 488223.4.97_18.peg, 488223.4.1440_13.peg, 488223.4.1442_6.peg, SPP_RS06880, 488223.4.1441_1.peg